glycerol-3-phosphate to hydrogen peroxide electron transport in Isoalcanivorax pacificus
Subsystem of Alcanivorax-pacificus (paromita98/RECONSTRUCTION-OF-GENOME-SCALE-METABOLIC-MODEL), a genome-scale metabolic model of Isoalcanivorax pacificus. It holds 7 reactions.

reaction | equation | compartment | EC | gene rule | PMID
glycerol-3-phosphate dehydrogenase (menaquinone 7) | Glycerol-3-phosphate + Menaquinone 7 -> Glycerone-phosphate + mql7 | cytosol | 1.1.5.3 | - | -
sn-glycerol 3-phosphate:ubiquinone-8 oxidoreductase | Glycerol-3-phosphate + Ubiquinone-8 -> Glycerone-phosphate + Ubiquinol-8 | cytosol | 1.1.5.3 | - | -
glycerol-3-phosphate dehydrogenase (menaquinone-8) | Glycerol-3-phosphate + Menaquinone 8 -> Glycerone-phosphate + Menaquinol 8 | cytosol | 1.1.5.3 | - | -
anaerobic glycerol-3-phosphate dehydrogenase | Glycerol-3-phosphate + 2-Demethylmenaquinone 8 -> Glycerone-phosphate + 2-Demethylmenaquinol 8 | cytosol | 1.1.5.3 | - | -
glycerol-3-phosphate dehydrogenase (methylmenaquinone 7) | Glycerol-3-phosphate + methylmenaquinone 7 -> Glycerone-phosphate + methymenaquinol 7 | cytosol | 1.1.5.3 | - | -
sn-glycerol 3-phosphate:ubiquinone oxidoreductase | Glycerol-3-phosphate + Q -> Glycerone-phosphate + QH2 | cytosol | 1.1.5.3 | - | -
sn-glycerol 3-phosphate:quinone oxidoreductase | Glycerol-3-phosphate + Chinone -> Glycerone-phosphate + Quinol | cytosol | 1.1.5.3 | - | -